AGORA2 Streptococcus pneumoniae GA58981: Heme synthesis
Organism: Streptococcus pneumoniae GA58981
7 reactions and 2 genes.

1. Ferrochelatase, Cytosol (FCLTc)
   Fe2+ + Protoporphyrin -> 2 H+ + Protoheme  (cytosol)
   Genes: CN47_RS08925

2. glutamate-1-semialdehyde aminotransferase (G1SAT), EC 5.4.3.8
   L-Glutamate 1-semialdehyde <-> 5-Amino-4-oxopentanoate  (cytosol)

3. Porphobilinogen Synthase (PPBNGS), EC 4.2.1.24
   2 5-Amino-4-oxopentanoate -> 2 H2O + H+ + Porphobilinogen  (cytosol)

4. Hydroxymethylbilane Synthase (HMBS), EC 2.5.1.61, 4.3.1.8
   H2O + 4 Porphobilinogen -> Hydroxymethylbilane + 4 Ammonium  (cytosol)

5. Uroporphyrinogen-Iii Synthase (UPP3S), EC 4.2.1.75
   Hydroxymethylbilane -> H2O + Uroporphyrinogen III  (cytosol)

6. Uroporphyrinogen Decarboxylase (Uroporphyrinogen Iii) (UPPDC1), EC 4.1.1.37
   4 H+ + Uroporphyrinogen III -> 4 CO2 + Coproporphyrinogen III  (cytosol)

7. Coproporphyrinogen Oxidase (O2 Required) (CPPPGO), EC 1.3.3.3
   Coproporphyrinogen III + 2 H+ + O2 -> 2 CO2 + 2 H2O + Protoporphyrinogen IX  (cytosol)
   Genes: CN47_RS10850